One subsystem of AGORA2 Staphylococcus aureus subsp aureus CIG1835, a genome-scale metabolic model of Staphylococcus aureus subsp aureus CIG1835, version 2.01: 17 reactions and 16 genes.

1. ATP phosphoribosyltransferase, EC 2.4.2.17
   ATP + 5-Phospho-alpha-D-ribose 1-diphosphate -> Diphosphate + 1-(5-Phosphoribosyl)-ATP  (cytosol)
   Genes: 931441.3.208_2.peg

2. phosphoribosyl-ATP pyrophosphatase, EC 3.6.1.31
   H2O + 1-(5-Phosphoribosyl)-ATP -> H+ + Diphosphate + 1-(5-Phosphoribosyl)-AMP  (cytosol)
   Genes: 931441.3.200_5_4.peg

3. phosphoribosyl-AMP cyclohydrolase, EC 3.5.4.19
   H2O + 1-(5-Phosphoribosyl)-AMP -> 1-(5-Phosphoribosyl)-5-[(5-phosphoribosylamino)methylideneamino]imidazole-4-carboxamide  (cytosol)
   Genes: 931441.3.200_5_4.peg

4. 1-(5-phosphoribosyl)-5-[(5-phosphoribosylamino)methylideneamino)imidazole-4-carboxamide isomerase, EC 5.3.1.16
   1-(5-Phosphoribosyl)-5-[(5-phosphoribosylamino)methylideneamino]imidazole-4-carboxamide <-> 5-[(5-phospho-1-deoxyribulos-1-ylamino)methylideneamino]-1-(5-phosphoribosyl)imidazole-4-carboxamide  (cytosol)
   Genes: 931441.3.202_6.peg

5. Imidazole-glycerol-3-phosphate synthase, EC 2.4.2.-
   L-glutamine + 5-[(5-phospho-1-deoxyribulos-1-ylamino)methylideneamino]-1-(5-phosphoribosyl)imidazole-4-carboxamide -> 5-Amino-1-(5-Phospho-D-ribosyl)imidazole-4-carboxamide + D-erythro-1-(Imidazol-4-yl)glycerol 3-phosphate + L-glutamate + H+  (cytosol)
   Genes: 931441.3.203_7.peg

6. imidazoleglycerol-phosphate dehydratase, EC 4.2.1.19
   D-erythro-1-(Imidazol-4-yl)glycerol 3-phosphate -> H2O + 3-(Imidazol-4-yl)-2-oxopropyl phosphate  (cytosol)
   Genes: 931441.3.204_8.peg

7. Histidinol-phosphate aminotransferase (EC 2.6.1.9)
   2-Oxoglutarate + L-Histidinol phosphate <-> L-glutamate + 3-(Imidazol-4-yl)-2-oxopropyl phosphate  (cytosol)
   Genes: DH60_RS05210 and DH60_RS08535

8. histidinol-phosphatase, EC 3.1.3.15
   H2O + L-Histidinol phosphate -> L-Histidinol + phosphate  (cytosol)

9. histidinol dehydrogenase, EC 1.1.1.23
   H2O + L-Histidinol + 2 NAD+ -> 3 H+ + L-histidine + 2 NADH  (cytosol)
   Genes: 931441.3.206_15.peg

10. Histidase, EC 4.3.1.3
   L-histidine -> Ammonium + Urocanate  (cytosol)
   Genes: DH60_RS05420

11. Urocanase, EC 4.2.1.49
   H2O + Urocanate -> 4-Imidazolone-5-propanoate  (cytosol)
   Genes: DH60_RS11650

12. Imidazolonepropionase, EC 3.5.2.7
   4-Imidazolone-5-propanoate + H2O -> N-Formimidoyl-L-glutamate + H+  (cytosol)
   Genes: DH60_RS11645

13. formimidoylglutamase, EC 3.5.3.8
   N-Formimidoyl-L-glutamate + H2O + H+ -> Formamide + L-glutamate  (cytosol)
   Genes: DH60_RS11660

14. L-histidinol:NAD+ oxidoreductase
   L-Histidinol + NAD+ <-> H+ + L-Histidinal + NADH  (cytosol)
   Genes: DH60_RS05215

15. L-histidinal:NAD+ oxidoreductase
   H2O + L-Histidinal + NAD+ -> 2 H+ + L-histidine + NADH  (cytosol)
   Genes: DH60_RS05215

16. Imidazole Acetaldeyde Dehydrogenase, EC 1.2.1.3
   H2O + imidazole-4-acetaldehyde + NAD+ -> 2 H+ + imidazol-4-ylacetate + NADH  (cytosol)
   Genes: DH60_RS15520 or DH60_RS16420

17. iad[c] amidohydrolase, EC 3.5.1.4
   H2O + Indole-3-acetamide -> indole-3-acetate + Ammonium  (cytosol)
   Genes: DH60_RS15965

Genes: 931441.3.208_2.peg, DH60_RS11660, DH60_RS05420, 931441.3.206_15.peg, DH60_RS05215, DH60_RS05210, DH60_RS08535, 931441.3.203_7.peg, 931441.3.204_8.peg, DH60_RS15520, DH60_RS16420, DH60_RS15965, DH60_RS11645, 931441.3.200_5_4.peg, 931441.3.202_6.peg, DH60_RS11650

Subsystem: Histidine metabolism